A KEGG organism pathway
Organism: Micropruina glycogenica (Prokaryotes > Bacteria > Actinomycetota > Micropruina) (part 2 of 7)
The steps and any description are KEGG's general ones. This genome's genes are matched to them by orthology.

Reaction sequence 11:
(5) UDP-N-acetyl-alpha-D-glucosamine <=> UDP-N-acetyl-3-(1-carboxyvinyl)-D-glucosamine. Phosphoenolpyruvate + UDP-N-acetyl-alpha-D-glucosamine <=> UDP-N-acetyl-3-(1-carboxyvinyl)-D-glucosamine + Orthophosphate (R00660, EC 2.5.1.7). Catalysed by UDP-N-acetylglucosamine 1-carboxyvinyltransferase: MPLG2_1034.
(6) UDP-N-acetyl-3-(1-carboxyvinyl)-D-glucosamine <=> UDP-N-acetylmuramate. UDP-N-acetylmuramate + NAD+ <=> UDP-N-acetyl-3-(1-carboxyvinyl)-D-glucosamine + NADH + H+ (R03191, EC 1.3.1.98). Catalysed by UDP-N-acetylmuramate dehydrogenase: murB (MPLG2_0392). Alternatively: UDP-N-acetylmuramate + NADP+ <=> UDP-N-acetyl-3-(1-carboxyvinyl)-D-glucosamine + NADPH + H+ (R03192, EC 1.3.1.98). Catalysed by UDP-N-acetylmuramate dehydrogenase: murB.

Reaction sequence 12:
(1) Acetyl-CoA + Oxaloacetate <=> Citrate. Reaction R00351 (gltA), as in step 1 of reaction sequence 1.
(2) Citrate <=> cis-Aconitate. Reaction R01325 (citB), as in step 2 of reaction sequence 1.
(3) cis-Aconitate <=> Isocitrate. Reaction R01900 (citB), as in step 2 of reaction sequence 1.
(4) Isocitrate <=> Glyoxylate. Isocitrate <=> Succinate + Glyoxylate (R00479, EC 4.1.3.1). Catalysed by isocitrate/methylisocitrate lyase: MPLG2_3173.
(5) Acetyl-CoA + Glyoxylate <=> (S)-Malate. (S)-Malate + CoA <=> Acetyl-CoA + H2O + Glyoxylate (R00472, EC 2.3.3.9). Catalysed by malate synthase: MPLG2_3174.
(6) (S)-Malate <=> Oxaloacetate. Reaction R00342 (mdh), as in step 10 of reaction sequence 1.

Reaction sequence 13:
(1) L-Aspartate <=> Iminoaspartate. L-Aspartate + Oxygen <=> Iminoaspartate + Hydrogen peroxide (R00481, EC 1.4.3.16). Catalysed by L-aspartate oxidase: nadB (MPLG2_2649).
(2) Iminoaspartate <=> Quinolinate. Quinolinate + 2 H2O + Orthophosphate <=> Iminoaspartate + Glycerone phosphate (R04292, EC 2.5.1.72). Catalysed by quinolinate synthase: nadA (MPLG2_2648).
(3) Quinolinate <=> Nicotinate D-ribonucleotide. Nicotinate D-ribonucleotide + Diphosphate + CO2 <=> Quinolinate + 5-Phospho-alpha-D-ribose 1-diphosphate (R03348, EC 2.4.2.19). Catalysed by nicotinate-nucleotide pyrophosphorylase (carboxylating): nadC (MPLG2_2650).
(4) Nicotinate D-ribonucleotide <=> Deamino-NAD+. ATP + Nicotinate D-ribonucleotide <=> Diphosphate + Deamino-NAD+ (R03005, EC 2.7.7.18). Catalysed by nicotinate-nucleotide adenylyltransferase: nadD (MPLG2_0639).
(5) Deamino-NAD+ <=> NAD+. ATP + Deamino-NAD+ + Ammonia <=> AMP + Diphosphate + NAD+ (R00189, EC 6.3.1.5). Catalysed by NAD+ synthase: nadE (MPLG2_0110). Alternatively: ATP + Deamino-NAD+ + L-Glutamine + H2O <=> AMP + Diphosphate + NAD+ + L-Glutamate (R00257, EC 6.3.5.1). Catalysed by NAD+ synthase (glutamine-hydrolysing): nadE (MPLG2_0609).

Reaction sequence 14 (genes listed for only part of it):
(1) Geranylgeranyl diphosphate <=> Prephytoene diphosphate. 2 Geranylgeranyl diphosphate <=> Diphosphate + Prephytoene diphosphate (R02065, EC 2.5.1.32). Catalysed by 15-cis-phytoene synthase: crtB (MPLG2_3616).
(2) Prephytoene diphosphate <=> 15-cis-Phytoene. Prephytoene diphosphate <=> Diphosphate + 15-cis-Phytoene (R04218, EC 2.5.1.32). Catalysed by 15-cis-phytoene synthase: crtB.
(3) 15-cis-Phytoene <=> 15,9'-dicis-Phytofluene. Reaction R09653. No gene is listed for this step.
(4) 15,9'-dicis-Phytofluene <=> 9,15,9'-tricis-zeta-Carotene. Reaction R09654. No gene is listed for this step.
(5) 9,15,9'-tricis-zeta-Carotene <=> 9,9'-dicis-zeta-Carotene. Reaction R09655. No gene is listed for this step.
(6) 9,9'-dicis-zeta-Carotene <=> 7,9,9'-tricis-Neurosporene. Reaction R09656. No gene is listed for this step.
(7) 7,9,9'-tricis-Neurosporene <=> 7,9,7',9'-tetracis-Lycopene. Reaction R09658. No gene is listed for this step.
(8) 7,9,7',9'-tetracis-Lycopene <=> Lycopene. Reaction R07512. No gene is listed for this step.
(9) From the product of step 2: 15-cis-Phytoene <=> all-trans-Phytofluene. 15-cis-Phytoene + Acceptor <=> all-trans-Phytofluene + Reduced acceptor (R09692, EC 1.3.99.28, 1.3.99.29, 1.3.99.31). Catalysed by phytoene desaturase: crtI (MPLG2_3615).
(10) all-trans-Phytofluene <=> all-trans-zeta-Carotene. all-trans-Phytofluene + Acceptor <=> all-trans-zeta-Carotene + Reduced acceptor (R04787, EC 1.3.99.28, 1.3.99.29, 1.3.99.31). Catalysed by phytoene desaturase: crtI.
(11) all-trans-zeta-Carotene <=> all-trans-Neurosporene. all-trans-zeta-Carotene + Reduced acceptor + Oxygen <=> all-trans-Neurosporene + 2 H2O + Acceptor (R04798, EC 1.3.99.26, 1.3.99.28, 1.3.99.31). Catalysed by phytoene desaturase: crtI.
(12) all-trans-Neurosporene <=> Lycopene. all-trans-Neurosporene + Reduced acceptor + Oxygen <=> Lycopene + Acceptor + 2 H2O (R04800, EC 1.3.99.26, 1.3.99.31). Catalysed by phytoene desaturase: crtI.

Reaction sequence 15:
(1) UDP <=> dUDP. Reaction R02018 (nrdJ, nrdE, nrdF), as in step 7 of reaction sequence 10.
(2) dUDP <=> dUTP. Reaction R02331 (ndk), as in step 8 of reaction sequence 10.
(3) dUTP <=> dUMP. dUTP + H2O <=> dUMP + Diphosphate (R02100, EC 3.6.1.23). Catalysed by dUTP diphosphatase: dut (MPLG2_1561).
(4) dUMP <=> dTMP. dUMP + 5,10-Methylenetetrahydrofolate <=> Dihydrofolate + dTMP (R02101, EC 2.1.1.45). Catalysed by thymidylate synthase: thyB (MPLG2_0440), MPLG2_1375.
(5) dTMP <=> dTDP. ATP + dTMP <=> ADP + dTDP (R02094, EC 2.7.4.9). Catalysed by dTMP kinase: tmk (MPLG2_3498).
(6) dTDP <=> dTTP. ATP + dTDP <=> ADP + dTTP (R02093, EC 2.7.4.6). Catalysed by nucleoside-diphosphate kinase: ndk.

Reaction sequence 16:
(1) L-Glutamate <=> N-Acetyl-L-glutamate. Acetyl-CoA + L-Glutamate <=> CoA + N-Acetyl-L-glutamate (R00259, EC 2.3.1.1). Catalysed by glutamate N-acetyltransferase / amino-acid N-acetyltransferase: argJ (MPLG2_1780); amino-acid N-acetyltransferase: MPLG2_3270.
(2) N-Acetyl-L-glutamate <=> N-Acetyl-L-glutamate 5-phosphate. ATP + N-Acetyl-L-glutamate <=> ADP + N-Acetyl-L-glutamate 5-phosphate (R02649, EC 2.7.2.8). Catalysed by acetylglutamate kinase: argB (MPLG2_1779).
(3) N-Acetyl-L-glutamate 5-phosphate <=> N-Acetyl-L-glutamate 5-semialdehyde. N-Acetyl-L-glutamate 5-semialdehyde + Orthophosphate + NADP+ <=> N-Acetyl-L-glutamate 5-phosphate + NADPH + H+ (R03443, EC 1.2.1.38). Catalysed by N-acetyl-gamma-glutamyl-phosphate reductase: argC (MPLG2_1781).
(4) N-Acetyl-L-glutamate 5-semialdehyde <=> N-Acetylornithine. N-Acetylornithine + 2-Oxoglutarate <=> N-Acetyl-L-glutamate 5-semialdehyde + L-Glutamate (R02283, EC 2.6.1.11). Catalysed by acetylornithine/N-succinyldiaminopimelate aminotransferase: argD.
(5) N-Acetylornithine <=> L-Ornithine. N-Acetylornithine + L-Glutamate <=> L-Ornithine + N-Acetyl-L-glutamate (R02282, EC 2.3.1.35). Catalysed by glutamate N-acetyltransferase / amino-acid N-acetyltransferase: argJ.

Reaction sequence 17:
(1) IMP <=> Xanthosine 5'-phosphate. IMP + NAD+ + H2O <=> Xanthosine 5'-phosphate + NADH + H+ (R01130, EC 1.1.1.205). Catalysed by IMP dehydrogenase: MPLG2_2298, guaB (MPLG2_2299).
(2) Xanthosine 5'-phosphate <=> GMP. ATP + Xanthosine 5'-phosphate + Ammonia <=> AMP + Diphosphate + GMP (R01230, EC 6.3.5.2). Catalysed by GMP synthase (glutamine-hydrolysing): MPLG2_1123, guaA (MPLG2_2287), MPLG2_3288. Alternatively: ATP + Xanthosine 5'-phosphate + L-Glutamine + H2O <=> AMP + Diphosphate + GMP + L-Glutamate (R01231, EC 6.3.5.2). Catalysed by GMP synthase (glutamine-hydrolysing): MPLG2_1123, guaA, MPLG2_3288.
(3) GMP <=> GDP. ATP + GMP <=> ADP + GDP (R00332, EC 2.7.4.8). Catalysed by guanylate kinase: gmk (MPLG2_1436).
(4) GDP <=> GTP. ATP + GDP <=> ADP + GTP (R00330, EC 2.7.4.6). Catalysed by nucleoside-diphosphate kinase: ndk.

Reaction sequence 18:
(1) UMP <=> UDP. ATP + UMP <=> ADP + UDP (R00158, EC 2.7.4.22). Catalysed by uridylate kinase: pyrH (MPLG2_1994).
(2) UDP <=> UTP. ATP + UDP <=> ADP + UTP (R00156, EC 2.7.4.6). Catalysed by nucleoside-diphosphate kinase: ndk.
(3) UTP <=> CTP. ATP + UTP + Ammonia <=> ADP + Orthophosphate + CTP (R00571, EC 6.3.4.2). Catalysed by CTP synthase: pyrG (MPLG2_1751). Alternatively: ATP + UTP + L-Glutamine + H2O <=> ADP + Orthophosphate + CTP + L-Glutamate (R00573, EC 6.3.4.2). Catalysed by CTP synthase: pyrG.
(4) CTP <=> CDP. ATP + CDP <=> ADP + CTP (R00570, EC 2.7.4.6). Catalysed by nucleoside-diphosphate kinase: ndk.

Reaction sequence 19:
(1) D-Glucuronate <=> D-Fructuronate (R01482, EC 5.3.1.12). Catalysed by glucuronate isomerase: uxaC (MPLG2_3179).
(2) D-Fructuronate <=> D-Mannonate. D-Mannonate + NAD+ <=> D-Fructuronate + NADH + H+ (R02454, EC 1.1.1.57). Catalysed by fructuronate reductase: MPLG2_0526, MPLG2_0634.
(3) D-Mannonate <=> 2-Dehydro-3-deoxy-D-gluconate. D-Mannonate <=> 2-Dehydro-3-deoxy-D-gluconate + H2O (R05606, EC 4.2.1.8). Catalysed by mannonate dehydratase: uxuA (MPLG2_3382); mannonate dehydratase: rspA (MPLG2_0633).
(4) 2-Dehydro-3-deoxy-D-gluconate <=> 2-Dehydro-3-deoxy-6-phospho-D-gluconate. ATP + 2-Dehydro-3-deoxy-D-gluconate <=> ADP + 2-Dehydro-3-deoxy-6-phospho-D-gluconate (R01541, EC 2.7.1.45). Catalysed by 2-dehydro-3-deoxygluconokinase: MPLG2_0632.
(5) 2-Dehydro-3-deoxy-6-phospho-D-gluconate <=> Pyruvate + D-Glyceraldehyde 3-phosphate. 2-Dehydro-3-deoxy-6-phospho-D-gluconate <=> D-Glyceraldehyde 3-phosphate + Pyruvate (R05605, EC 4.1.2.14). Catalysed by 2-dehydro-3-deoxyphosphogluconate aldolase / (4S)-4-hydroxy-2-oxoglutarate aldolase: eda (MPLG2_0631), MPLG2_2625.

Reaction sequence 20:
(1) Pantothenate <=> D-4'-Phosphopantothenate. ATP + Pantothenate <=> ADP + D-4'-Phosphopantothenate (R03018, EC 2.7.1.33). Catalysed by type I pantothenate kinase: coaA (MPLG2_2337).
(2) D-4'-Phosphopantothenate <=> (R)-4'-Phosphopantothenoyl-L-cysteine. CTP + D-4'-Phosphopantothenate + L-Cysteine <=> CMP + Diphosphate + (R)-4'-Phosphopantothenoyl-L-cysteine (R04231, EC 6.3.2.5). Catalysed by phosphopantothenoylcysteine decarboxylase / phosphopantothenate---cysteine ligase: coaBC (MPLG2_1434).
(3) (R)-4'-Phosphopantothenoyl-L-cysteine <=> Pantetheine 4'-phosphate. (R)-4'-Phosphopantothenoyl-L-cysteine <=> Pantetheine 4'-phosphate + CO2 (R03269, EC 4.1.1.36). Catalysed by phosphopantothenoylcysteine decarboxylase / phosphopantothenate---cysteine ligase: coaBC.
(4) Pantetheine 4'-phosphate <=> Dephospho-CoA. ATP + Pantetheine 4'-phosphate <=> Diphosphate + Dephospho-CoA (R03035, EC 2.7.7.3). Catalysed by pantetheine-phosphate adenylyltransferase: coaD (MPLG2_1909).
(5) Dephospho-CoA <=> CoA. ATP + Dephospho-CoA <=> ADP + CoA (R00130, EC 2.7.1.24). Catalysed by dephospho-CoA kinase: coaE (MPLG2_2073).

Reaction sequence 21:
(1) IMP <=> N6-(1,2-Dicarboxyethyl)-AMP. GTP + IMP + L-Aspartate <=> GDP + Orthophosphate + N6-(1,2-Dicarboxyethyl)-AMP (R01135, EC 6.3.4.4). Catalysed by adenylosuccinate synthase: purA (MPLG2_0174).
(2) N6-(1,2-Dicarboxyethyl)-AMP <=> AMP. N6-(1,2-Dicarboxyethyl)-AMP <=> Fumarate + AMP (R01083, EC 4.3.2.2). Catalysed by adenylosuccinate lyase: MPLG2_0181.
(3) AMP <=> ADP. ATP + AMP <=> 2 ADP (R00127, EC 2.7.4.3). Catalysed by adenylate kinase: adk (MPLG2_2130).
(4) ADP <=> ATP. ATP + NDP <=> ADP + Nucleoside triphosphate (R00331, EC 2.7.4.6). Catalysed by nucleoside-diphosphate kinase: ndk.

Reaction sequence 22 (genes listed for only part of it):
(1) L-Histidine <=> Urocanate. L-Histidine <=> Urocanate + Ammonia (R01168, EC 4.3.1.3). Catalysed by histidine ammonia-lyase: hutH (MPLG2_0311).
(2) Urocanate <=> 4-Imidazolone-5-propanoate. 4-Imidazolone-5-propanoate <=> Urocanate + H2O (R02914, EC 4.2.1.49). Catalysed by urocanate hydratase: hutU (MPLG2_0313).
(3) 4-Imidazolone-5-propanoate <=> N-Formimino-L-glutamate. 4-Imidazolone-5-propanoate + H2O <=> N-Formimino-L-glutamate (R02288, EC 3.5.2.7). Catalysed by imidazolonepropionase: hutI (MPLG2_0314).
(4) N-Formimino-L-glutamate <=> N-Formyl-L-glutamate. Reaction R02286. No gene is listed for this step.
(5) N-Formyl-L-glutamate <=> L-Glutamate. Reaction R00525. No gene is listed for this step.
  Alternative to steps 4-5: N-Formimino-L-glutamate <=> L-Glutamate. N-Formimino-L-glutamate + H2O <=> L-Glutamate + Formamide (R02285, EC 3.5.3.8). Catalysed by formiminoglutamase: hutG (MPLG2_0315).

Reaction sequence 23:
(1) alpha-D-Glucose <=> alpha-D-Glucose 6-phosphate. Reaction R01786 (MPLG2_0790), as in step 1 of reaction sequence 6. Alternatively: Reaction R02189 (ppgK), as in step 1 of reaction sequence 6.
(2) alpha-D-Glucose 6-phosphate <=> D-Glucose 1-phosphate. D-Glucose 1-phosphate <=> alpha-D-Glucose 6-phosphate (R00959, EC 5.4.2.2). Catalysed by phosphoglucomutase: pgm (MPLG2_1124).
(3) D-Glucose 1-phosphate <=> UDP-glucose. UTP + D-Glucose 1-phosphate <=> Diphosphate + UDP-glucose (R00289, EC 2.7.7.9). Catalysed by UTP--glucose-1-phosphate uridylyltransferase: ugp (MPLG2_3816).

Reaction sequence 24:
(1) Glycine + Lipoylprotein <=> [Protein]-S8-aminomethyldihydrolipoyllysine + CO2 (R03425, EC 1.4.4.2). Catalysed by glycine cleavage system P protein (glycine dehydrogenase): gcvP (MPLG2_1499).
(2) [Protein]-S8-aminomethyldihydrolipoyllysine + Tetrahydrofolate <=> Dihydrolipoylprotein + 5,10-Methylenetetrahydrofolate + Ammonia (R04125, EC 2.1.2.10). Catalysed by glycine cleavage system T protein (aminomethyltransferase): gcvT (MPLG2_2461).
(3) Dihydrolipoylprotein <=> Lipoylprotein. Dihydrolipoylprotein + NAD+ <=> Lipoylprotein + NADH + H+ (R03815, EC 1.8.1.4). Catalysed by dihydrolipoyl dehydrogenase: lpdC.
(4) From the substrate of step 2: Glycine + Tetrahydrofolate <=> Ammonia + 5,10-Methylenetetrahydrofolate. Glycine + Tetrahydrofolate + NAD+ <=> 5,10-Methylenetetrahydrofolate + Ammonia + CO2 + NADH + H+ (R01221, EC 1.4.1.27). Catalysed by glycine cleavage system P protein (glycine dehydrogenase): gcvP; dihydrolipoyl dehydrogenase: lpdC; glycine cleavage system T protein (aminomethyltransferase): gcvT; glycine cleavage system H protein: gcvH (MPLG2_1504).

Reaction sequence 25:
(1) 3-Methyl-2-oxobutanoic acid + Acetyl-CoA <=> alpha-Isopropylmalate. alpha-Isopropylmalate + CoA <=> Acetyl-CoA + 3-Methyl-2-oxobutanoic acid + H2O (R01213, EC 2.3.3.13). Catalysed by 2-isopropylmalate synthase: leuA (MPLG2_0768), cimA (MPLG2_1695).
(2) alpha-Isopropylmalate => (2R,3S)-3-Isopropylmalate. alpha-Isopropylmalate <=> 2-Isopropylmaleate + H2O (R03968, EC 4.2.1.33). Catalysed by 3-isopropylmalate/(R)-2-methylmalate dehydratase large subunit: leuC (MPLG2_1655); 3-isopropylmalate/(R)-2-methylmalate dehydratase small subunit: leuD (MPLG2_1654). Then: (2R,3S)-3-Isopropylmalate <=> 2-Isopropylmaleate + H2O (R04001, EC 4.2.1.33). Catalysed by 3-isopropylmalate/(R)-2-methylmalate dehydratase large subunit: leuC; 3-isopropylmalate/(R)-2-methylmalate dehydratase small subunit: leuD.
(3) (2R,3S)-3-Isopropylmalate <=> 4-Methyl-2-oxopentanoate. (2R,3S)-3-Isopropylmalate + NAD+ <=> (2S)-2-Isopropyl-3-oxosuccinate + NADH + H+ (R04426, EC 1.1.1.85). Catalysed by 3-isopropylmalate dehydrogenase: leuB (MPLG2_1699). Then: 4-Methyl-2-oxopentanoate + CO2 <=> (2S)-2-Isopropyl-3-oxosuccinate (R01652). Non-enzymatic.

Reaction sequence 26:
(1) Pyruvate + Thiamin diphosphate => 2-(alpha-Hydroxyethyl)thiamine diphosphate. Pyruvate + Thiamin diphosphate <=> 2-(alpha-Hydroxyethyl)thiamine diphosphate + CO2 (R00014, EC 1.2.4.1, 2.2.1.6). Catalysed by pyruvate dehydrogenase E1 component: aceE (MPLG2_1287); acetolactate synthase I/II/III large subunit: ilvB; acetolactate synthase I/III small subunit: ilvH.
(2) 2-(alpha-Hydroxyethyl)thiamine diphosphate + Enzyme N6-(lipoyl)lysine <=> [Dihydrolipoyllysine-residue acetyltransferase] S-acetyldihydrolipoyllysine + Thiamin diphosphate (R03270, EC 1.2.4.1). Catalysed by pyruvate dehydrogenase E1 component: aceE.
(3) [Dihydrolipoyllysine-residue acetyltransferase] S-acetyldihydrolipoyllysine => Acetyl-CoA + Enzyme N6-(dihydrolipoyl)lysine. Acetyl-CoA + Enzyme N6-(dihydrolipoyl)lysine <=> CoA + [Dihydrolipoyllysine-residue acetyltransferase] S-acetyldihydrolipoyllysine (R02569, EC 2.3.1.12). Catalysed by pyruvate dehydrogenase E2 component (dihydrolipoyllysine-residue acetyltransferase): dlaT (MPLG2_2466), MPLG2_3766.
  Alternative to steps 1-3: Pyruvate <=> Acetyl-CoA. Pyruvate + CoA + NAD+ <=> Acetyl-CoA + CO2 + NADH + H+ (R00209, EC 1.2.1.104). Catalysed by pyruvate dehydrogenase E1 component: aceE; dihydrolipoyl dehydrogenase: lpdC; pyruvate dehydrogenase E2 component (dihydrolipoyllysine-residue acetyltransferase): dlaT, MPLG2_3766. Alternatively: 2 Reduced ferredoxin + Acetyl-CoA + CO2 + 2 H+ <=> 2 Oxidized ferredoxin + Pyruvate + CoA (R01196, EC 1.2.7.1, 1.2.7.11). Catalysed by 2-oxoglutarate/2-oxoacid ferredoxin oxidoreductase subunit alpha: korA; 2-oxoglutarate/2-oxoacid ferredoxin oxidoreductase subunit beta: korB; pyruvate-ferredoxin/flavodoxin oxidoreductase: MPLG2_2718. Alternatively: Pyruvate + CoA + Oxidized flavodoxin <=> Acetyl-CoA + CO2 + Reduced flavodoxin (R10866, EC 1.2.8.1). Catalysed by pyruvate-ferredoxin/flavodoxin oxidoreductase: MPLG2_2718.
(4) Enzyme N6-(dihydrolipoyl)lysine <=> Enzyme N6-(lipoyl)lysine. Reaction R07618 (lpdC), as in step 6 of reaction sequence 1.

Reaction sequence 27:
(1) D-Glucose 1-phosphate <=> dTDP-glucose. dTTP + D-Glucose 1-phosphate <=> Diphosphate + dTDP-glucose (R02328, EC 2.7.7.24). Catalysed by glucose-1-phosphate thymidylyltransferase: rffH (MPLG2_0056).
(2) dTDP-glucose <=> dTDP-4-oxo-6-deoxy-D-glucose. dTDP-glucose <=> dTDP-4-oxo-6-deoxy-D-glucose + H2O (R06513, EC 4.2.1.46). Catalysed by dTDP-glucose 4,6-dehydratase: spsJ (MPLG2_0055).
(3) dTDP-4-oxo-6-deoxy-D-glucose <=> dTDP-4-dehydro-beta-L-rhamnose (R06514, EC 5.1.3.13). Catalysed by dTDP-4-dehydrorhamnose 3,5-epimerase: rmlC (MPLG2_0090); dTDP-4-dehydrorhamnose 3,5-epimerase/reductase: MPLG2_0054.
(4) dTDP-4-dehydro-beta-L-rhamnose <=> dTDP-L-rhamnose. dTDP-L-rhamnose + NADP+ <=> dTDP-4-dehydro-beta-L-rhamnose + NADPH + H+ (R02777, EC 1.1.1.133). Catalysed by dTDP-4-dehydrorhamnose 3,5-epimerase/reductase: MPLG2_0054.

Reaction sequence 28:
(1) Octanoyl-[acp] <=> [Lipoyl-carrier protein E2]-N6-octanoyl-L-lysine. Octanoyl-[acp] + Lipoyl-carrier protein E2 <=> [Lipoyl-carrier protein E2]-N6-octanoyl-L-lysine + Acyl-carrier protein (R12427, EC 2.3.1.181). Catalysed by lipoyl(octanoyl) transferase: lipB (MPLG2_2468).
(2) [Lipoyl-carrier protein E2]-N6-octanoyl-L-lysine <=> Enzyme N6-(dihydrolipoyl)lysine. [Lipoyl-carrier protein E2]-N6-octanoyl-L-lysine + [Fe-S] cluster scaffold protein carrying a [4Fe-4S]2+ cluster + 2 S-Adenosyl-L-methionine + 2 Reduced [2Fe-2S] ferredoxin + 8 H+ <=> Enzyme N6-(dihydrolipoyl)lysine + [Fe-S] cluster scaffold protein + 2 Hydrogen sulfide + 4 Fe2+ + 2 L-Methionine + 2 5'-Deoxyadenosine + 2 Oxidized [2Fe-2S] ferredoxin (R12423, EC 2.8.1.8). Catalysed by lipoyl synthase: lipA (MPLG2_2469).
(3) From the substrate of step 1: Octanoyl-[acp] <=> [Glycine cleavage system H]-N6-octanoyl-L-lysine. Octanoyl-[acp] + Glycine cleavage system H <=> [Glycine cleavage system H]-N6-octanoyl-L-lysine + Acyl-carrier protein (R12428, EC 2.3.1.181). Catalysed by lipoyl(octanoyl) transferase: lipB.
(4) [Glycine cleavage system H]-N6-octanoyl-L-lysine <=> Dihydrolipoylprotein. [Glycine cleavage system H]-N6-octanoyl-L-lysine + [Fe-S] cluster scaffold protein carrying a [4Fe-4S]2+ cluster + 2 S-Adenosyl-L-methionine + 2 Reduced [2Fe-2S] ferredoxin + 8 H+ <=> Dihydrolipoylprotein + [Fe-S] cluster scaffold protein + 2 Hydrogen sulfide + 4 Fe2+ + 2 L-Methionine + 2 5'-Deoxyadenosine + 2 Oxidized [2Fe-2S] ferredoxin (R12424, EC 2.8.1.8). Catalysed by lipoyl synthase: lipA.

Reaction sequence 29:
(1) L-Ornithine <=> L-Glutamate 5-semialdehyde. L-Ornithine + 2-Oxoglutarate <=> L-Glutamate 5-semialdehyde + L-Glutamate (R00667, EC 2.6.1.13). Catalysed by ornithine--oxo-acid transaminase: rocD (MPLG2_3274).
(2) L-Glutamate 5-semialdehyde <=> (S)-1-Pyrroline-5-carboxylate. L-Glutamate 5-semialdehyde <=> (S)-1-Pyrroline-5-carboxylate + H2O (R03314). Non-enzymatic.
(3) (S)-1-Pyrroline-5-carboxylate <=> L-Proline. L-Proline + NAD+ <=> (S)-1-Pyrroline-5-carboxylate + NADH + H+ (R01248, EC 1.5.1.2). Catalysed by pyrroline-5-carboxylate reductase: MPLG2_2448, proC (MPLG2_3678). Alternatively: L-Proline + NADP+ <=> (S)-1-Pyrroline-5-carboxylate + NADPH + H+ (R01251, EC 1.5.1.2). Catalysed by pyrroline-5-carboxylate reductase: MPLG2_2448, proC.
(4) L-Proline <=> (S)-1-Pyrroline-5-carboxylate. L-Proline + Quinone <=> (S)-1-Pyrroline-5-carboxylate + Hydroquinone (R01253, EC 1.5.5.2). Catalysed by proline dehydrogenase: MPLG2_0129.

Reaction sequence 30:
(1) 3-Phospho-D-glycerate <=> 3-Phosphonooxypyruvate. 3-Phospho-D-glycerate + NAD+ <=> 3-Phosphonooxypyruvate + NADH + H+ (R01513, EC 1.1.1.95). Catalysed by D-3-phosphoglycerate dehydrogenase / 2-oxoglutarate reductase: MPLG2_1088, MPLG2_3597.
(2) 3-Phosphonooxypyruvate <=> O-Phospho-L-serine. O-Phospho-L-serine + 2-Oxoglutarate <=> 3-Phosphonooxypyruvate + L-Glutamate (R04173, EC 2.6.1.52). Catalysed by phosphoserine aminotransferase: serC (MPLG2_1087).
(3) O-Phospho-L-serine <=> L-Serine. O-Phospho-L-serine + H2O <=> L-Serine + Orthophosphate (R00582, EC 3.1.3.3). Catalysed by phosphoserine / homoserine phosphotransferase: MPLG2_1163.

Reaction sequence 31:
(1) Chorismate <=> Prephenate (R01715, EC 5.4.99.5). Catalysed by chorismate mutase: MPLG2_2294; chorismate mutase / prephenate dehydratase: MPLG2_2913.
(2) Prephenate <=> Phenylpyruvate. Prephenate <=> Phenylpyruvate + H2O + CO2 (R01373, EC 4.2.1.51). Catalysed by chorismate mutase / prephenate dehydratase: MPLG2_2913.
(3) Phenylpyruvate <=> L-Phenylalanine. L-Phenylalanine + 2-Oxoglutarate <=> Phenylpyruvate + L-Glutamate (R00694, EC 2.6.1.57, 2.6.1.9). Catalysed by histidinol-phosphate aminotransferase: hisC, pat; aromatic-amino-acid transaminase: aspC (MPLG2_0393).

Reaction sequence 32:
(1) Chorismate <=> Prephenate. Reaction R01715 (MPLG2_2294, MPLG2_2913), as in step 1 of reaction sequence 31.
(2) Prephenate <=> 3-(4-Hydroxyphenyl)pyruvate. Prephenate + NAD+ <=> 3-(4-Hydroxyphenyl)pyruvate + CO2 + NADH + H+ (R01728, EC 1.3.1.12). Catalysed by prephenate dehydrogenase: MPLG2_1398.
(3) 3-(4-Hydroxyphenyl)pyruvate <=> L-Tyrosine. L-Tyrosine + 2-Oxoglutarate <=> 3-(4-Hydroxyphenyl)pyruvate + L-Glutamate (R00734, EC 2.6.1.57, 2.6.1.9). Catalysed by histidinol-phosphate aminotransferase: hisC, pat; aromatic-amino-acid transaminase: aspC.

Reaction sequence 33:
(1) L-Glutamate <=> L-Glutamyl 5-phosphate. ATP + L-Glutamate <=> ADP + L-Glutamyl 5-phosphate (R00239, EC 2.7.2.11). Catalysed by glutamate 5-kinase: proB (MPLG2_0628).
(2) L-Glutamyl 5-phosphate <=> L-Glutamate 5-semialdehyde. L-Glutamate 5-semialdehyde + Orthophosphate + NADP+ <=> L-Glutamyl 5-phosphate + NADPH + H+ (R03313, EC 1.2.1.41). Catalysed by glutamate-5-semialdehyde dehydrogenase: proA (MPLG2_0637).
(3) L-Glutamate 5-semialdehyde <=> (S)-1-Pyrroline-5-carboxylate. L-Glutamate 5-semialdehyde <=> (S)-1-Pyrroline-5-carboxylate + H2O (R03314). Non-enzymatic.
(4) (S)-1-Pyrroline-5-carboxylate <=> L-Proline. Reaction R01251 (MPLG2_2448, proC), as in step 3 of reaction sequence 29.

Reaction sequence 34:
(1) Carbamoyl phosphate + L-Ornithine <=> L-Citrulline. Carbamoyl phosphate + L-Ornithine <=> Orthophosphate + L-Citrulline (R01398, EC 2.1.3.3). Catalysed by ornithine carbamoyltransferase: argI (MPLG2_2955).
(2) L-Citrulline + L-Aspartate <=> N-(L-Arginino)succinate. ATP + L-Citrulline + L-Aspartate <=> AMP + Diphosphate + N-(L-Arginino)succinate (R01954, EC 6.3.4.5). Catalysed by argininosuccinate synthase: argG (MPLG2_0770).
(3) N-(L-Arginino)succinate <=> L-Arginine + Fumarate. N-(L-Arginino)succinate <=> Fumarate + L-Arginine (R01086, EC 4.3.2.1). Catalysed by argininosuccinate lyase: argH (MPLG2_1776).

Reaction sequence 35:
(1) D-Fructose 6-phosphate <=> D-Mannose 6-phosphate. D-Mannose 6-phosphate <=> D-Fructose 6-phosphate (R00772, EC 5.3.1.8). Catalysed by mannose-6-phosphate isomerase: MPLG2_3789.
(2) D-Mannose 6-phosphate <=> D-Mannose 1-phosphate (R01818, EC 5.4.2.8). Catalysed by phosphomannomutase: pmm (MPLG2_2175), MPLG2_2225.
(3) D-Mannose 1-phosphate <=> GDP-mannose. GTP + D-Mannose 1-phosphate <=> Diphosphate + GDP-mannose (R00885, EC 2.7.7.13). Catalysed by mannose-1-phosphate guanylyltransferase: MPLG2_2183.

Reaction sequence 36:
(1) L-Serine <=> O-Acetyl-L-serine. L-Serine + Acetyl-CoA <=> O-Acetyl-L-serine + CoA (R00586, EC 2.3.1.30). Catalysed by serine O-acetyltransferase: MPLG2_0106, cysE (MPLG2_2290), cysE (MPLG2_3533).
(2) O-Acetyl-L-serine + Hydrogen sulfide <=> L-Cysteine. O-Acetyl-L-serine + Hydrogen sulfide <=> L-Cysteine + Acetate (R00897, EC 2.5.1.47). Catalysed by cysteine synthase: cysK (MPLG2_2288), dcsD (MPLG2_3503).

Reaction sequence 37:
(1) Acetyl-CoA <=> Acetyl phosphate. Acetyl-CoA + Orthophosphate <=> CoA + Acetyl phosphate (R00230, EC 2.3.1.8). Catalysed by phosphate acetyltransferase: pta (MPLG2_3027).
(2) Acetyl phosphate <=> Acetate. ATP + Acetate <=> ADP + Acetyl phosphate (R00315, EC 2.7.2.1). Catalysed by acetate kinase: ackA (MPLG2_3028).

Reaction sequence 38:
(1) Starch <=> D-Glucose 1-phosphate. Starch + Orthophosphate <=> Amylose + D-Glucose 1-phosphate (R02111, EC 2.4.1.1). Catalysed by glycogen phosphorylase: glgP (MPLG2_3384); 4-alpha-glucanotransferase: malQ (MPLG2_2166); glycogen debranching enzyme: glgX (MPLG2_1116).
(2) D-Glucose 1-phosphate <=> D-Glucose 6-phosphate (R08639, EC 5.4.2.2). Catalysed by phosphoglucomutase: pgm.

Reaction sequence 39 (genes listed for only part of it):
(1) Acetyl-CoA <=> Pyruvate. Reaction R01196 (korA, korB, MPLG2_2718), as in the alternative to steps 1-3 of reaction sequence 26. Alternatively: Reaction R10866 (MPLG2_2718), as in the alternative to steps 1-3 of reaction sequence 26.
(2) Pyruvate <=> Phosphoenolpyruvate. ATP + Pyruvate + H2O <=> AMP + Phosphoenolpyruvate + Orthophosphate (R00199, EC 2.7.9.2). Catalysed by pyruvate, water dikinase: MPLG2_2878. Alternatively: ATP + Pyruvate + Orthophosphate <=> AMP + Phosphoenolpyruvate + Diphosphate (R00206, EC 2.7.9.1). Catalysed by pyruvate, orthophosphate dikinase: ppdK (MPLG2_0115).
(3) Phosphoenolpyruvate <=> Oxaloacetate. Orthophosphate + Oxaloacetate <=> H2O + Phosphoenolpyruvate + CO2 (R00345, EC 4.1.1.31). Catalysed by phosphoenolpyruvate carboxylase: ppc (MPLG2_3377).
  Alternative to steps 2-3: Pyruvate <=> Oxaloacetate. ATP + Pyruvate + HCO3- <=> ADP + Orthophosphate + Oxaloacetate (R00344, EC 6.4.1.1). Catalysed by pyruvate carboxylase: pyc (MPLG2_3219).
(4) Oxaloacetate <=> (S)-Malate. Reaction R00342 (mdh), as in step 10 of reaction sequence 1.
(5) (S)-Malate <=> Fumarate. Reaction R01082 (MPLG2_0263, fumC), as in step 9 of reaction sequence 1.
(6) Fumarate <=> Succinate. Reaction R02164 (sdhA, MPLG2_1876, MPLG2_1878), as in step 8 of reaction sequence 1.
(7) Succinate <=> Succinyl-CoA. Reaction R00405 (sucD, sucC), as in step 7 of reaction sequence 1.
(8) Succinyl-CoA <=> 2-Oxoglutarate. Reaction R01197 (korA, korB), as in the alternative to steps 4-5 of reaction sequence 1.
(9) 2-Oxoglutarate <=> Isocitrate. Reaction R00267 (icd), as in step 3 of reaction sequence 1.
(10) Isocitrate <=> cis-Aconitate. Reaction R01900 (citB), as in step 2 of reaction sequence 1.
(11) cis-Aconitate <=> Citrate. Reaction R01325 (citB), as in step 2 of reaction sequence 1.
(12) Citrate <=> (3S)-Citryl-CoA. Reaction R01322. No gene is listed for this step.
(13) (3S)-Citryl-CoA <=> Oxaloacetate + Acetyl-CoA. Reaction R00354. No gene is listed for this step.

Reaction sequence 40 (genes listed for only part of it):
(1) Uroporphyrinogen III <=> Precorrin 2. 2 S-Adenosyl-L-methionine + Uroporphyrinogen III <=> 2 S-Adenosyl-L-homocysteine + Precorrin 2 (R03194, EC 2.1.1.107). Catalysed by uroporphyrin-III C-methyltransferase: MPLG2_1787.
(2) Precorrin 2 <=> Sirohydrochlorin. Reaction R03947. No gene is listed for this step.
(3) Sirohydrochlorin <=> Cobalt-sirohydrochlorin. Sirohydrochlorin + Cobalt ion <=> Cobalt-sirohydrochlorin + 2 H+ (R05807, EC 4.99.1.3). Catalysed by sirohydrochlorin cobaltochelatase: MPLG2_3511.
(4) Cobalt-sirohydrochlorin <=> Cobalt-factor III. Cobalt-sirohydrochlorin + S-Adenosyl-L-methionine <=> Cobalt-factor III + S-Adenosyl-L-homocysteine (R05808, EC 2.1.1.151). Catalysed by precorrin-2/cobalt-factor-2 C20-methyltransferase: MPLG2_3514.

The pathway described above: Metabolic pathways - Micropruina glycogenica
KEGG pathway mgg01100
